Lactobacillus rhamnosus strain 943_LRHA (Tjmoutinho/Lactobacillus): Anthocyanin biosynthesis
Organism: Lacticaseibacillus rhamnosus
6 reactions and 1 gene.
The model file names no subsystems; reactions are grouped by the subsystem or pathway that their identifiers have in BiGG, VMH, KEGG or MetaCyc, so a group may be only a fragment of its pathway.

- 4-Coumaroyl-CoA + Pelargonin ⇌ CoA + Pelargonidin 3-O-beta-D-glucoside 5-O-(6-coumaroyl-beta-D-glucoside) in the cytosol. hydroxycinnamoyl-CoA:anthocyanidin 3,5-diglucoside 5-O-glucoside-6'''-O-hydroxycinnamoyltransferase (EC 2.3.1.153), encoded by 47715__SBML_DOTvSBML_DOT__peg_._1066.
- Caffeoyl-CoA + Cyanin ⇌ CoA + Cyanidin 3-glucoside 5-caffeoylglucoside in the cytosol. hydroxycinnamoyl-CoA:anthocyanidin 3,5-diglucoside 5-O-glucoside-6'''-O-hydroxycinnamoyltransferase (EC 2.3.1.153), encoded by 47715__SBML_DOTvSBML_DOT__peg_._1066.
- Caffeoyl-CoA + Delphin ⇌ CoA + Delphinidin 3-glucoside 5-caffoyl-glucoside in the cytosol. hydroxycinnamoyl-CoA:anthocyanidin 3,5-diglucoside 5-O-glucoside-6'''-O-hydroxycinnamoyltransferase (EC 2.3.1.153), encoded by 47715__SBML_DOTvSBML_DOT__peg_._1066.
- 4-Coumaroyl-CoA + Delphin ⇌ CoA + Delphinidin 3-O-beta-D-glucoside 5-O-(6-coumaroyl-beta-D-glucoside) in the cytosol. hydroxycinnamoyl-CoA:anthocyanidin 3,5-diglucoside 5-O-glucoside-6'''-O-hydroxycinnamoyltransferase (EC 2.3.1.153), encoded by 47715__SBML_DOTvSBML_DOT__peg_._1066.
- Caffeoyl-CoA + Pelargonin ⇌ CoA + Pelargonidin 3-glucoside 5-caffeoylglucoside in the cytosol. hydroxycinnamoyl-CoA:anthocyanidin 3,5-diglucoside 5-O-glucoside-6'''-O-hydroxycinnamoyltransferase (EC 2.3.1.153), encoded by 47715__SBML_DOTvSBML_DOT__peg_._1066.
- 4-Coumaroyl-CoA + Cyanin ⇌ CoA + Cyanidin 3-O-beta-D-glucoside 5-O-(6-coumaroyl-beta-D-glucoside) in the cytosol. hydroxycinnamoyl-CoA:anthocyanidin 3,5-diglucoside 5-O-glucoside-6'''-O-hydroxycinnamoyltransferase (EC 2.3.1.153), encoded by 47715__SBML_DOTvSBML_DOT__peg_._1066.